One subsystem of 155615.5 (emmamglass/Bacterial_Pathogens_GENRE_Database), a genome-scale metabolic model of Fusobacterium nucleatum: 3 reactions and 3 genes.
The model file names no subsystems; reactions are grouped by the subsystem or pathway that their identifiers have in BiGG, VMH, KEGG or MetaCyc, so a group may be only a fragment of its pathway.
Gene identifiers with a prefix, such as fnc:HMPREF0946_00541, appear to be sequence matches in KEGG and can belong to other species.

1. (5-L-Glutamyl)-Peptide:Taurine 5-Glutamyltransferase, EC 2.3.2.2
   Taurine + (5-L-Glutamyl)-peptide ⇌ 5-Glutamyl-taurine + Peptide  (cytosol)
   Genes: fnc:HMPREF0946_00541

2. Acetate Kinase (Ec:2.7.2.1), EC 2.7.2.15
   ATP + Acetate ⇌ Acetylphosphate + ADP  (cytosol)
   Genes: fnc:HMPREF0946_00617

3. Acetyl-Coa:Phosphate Acetyltransferase, EC 2.3.1.8
   Phosphate + Acetyl-CoA ⇌ CoA + Acetylphosphate  (cytosol)
   Genes: fnc:HMPREF0946_00618

Genes: fnc:HMPREF0946_00541, fnc:HMPREF0946_00617, fnc:HMPREF0946_00618

Subsystem: Taurine and hypotaurine metabolism